nodulatedPlant (diCenzo-Lab/011_2023_Soybean_FBA): Reactions with no subsystem (part 14 of 17)
Organism: an organism or community that the file does not name
2409 reactions and 8792 genes.

1976. Nodule_R_ACETYL-COA-CARBOXYLTRANSFER-RXN_p
   Nodule_ACETYL-COA + Nodule_ATP + Nodule_MNXM60 -> Nodule_ADP + Nodule_MALONYL-COA + Nodule_MNXM1 + Nodule_MNXM9  (compartment p)
   Genes: Nodule_GN7V-45360 or Nodule_GN7V-61331 or Nodule_GN7V-48703 or Nodule_GN7V-53174 or Nodule_GN7V-42384 or Nodule_GN7V-64177 or Nodule_GN7V-63156 or Nodule_GN7V-44892 or Nodule_GN7V-62788 or Nodule_GN7V-42756 or Nodule_GN7V-54808 or Nodule_GN7V-41209 or Nodule_GN7V-58839 or Nodule_GN7V-46696 or Nodule_GN7V-64824 or Nodule_GN7V-65108 or Nodule_GN7V-66203 or Nodule_GN7V-66686 or Nodule_GN7V-66858 or Nodule_GN7V-66982

1977. Nodule_R_CDPKIN-RXN_p
   Nodule_ATP + Nodule_CDP <-> Nodule_ADP + Nodule_CTP  (compartment p)
   Genes: Nodule_GN7V-52215 or Nodule_GN7V-45814 or Nodule_GN7V-63860 or Nodule_GN7V-56959

1978. Nodule_R_GDPKIN-RXN_p
   Nodule_ATP + Nodule_GDP <-> Nodule_ADP + Nodule_GTP  (compartment p)
   Genes: Nodule_GN7V-52215 or Nodule_GN7V-56959

1979. Nodule_R_PEPDEPHOS-RXN_p
   Nodule_ADP + Nodule_MNXM1 + Nodule_MNXM73 -> Nodule_ATP + Nodule_MNXM23  (compartment p)
   Genes: Nodule_GN7V-61371 or Nodule_GN7V-45782 or Nodule_GN7V-57101 or Nodule_GN7V-60279 or Nodule_GN7V-62821 or Nodule_GN7V-56812 or Nodule_GN7V-44387 or Nodule_GN7V-55915 or Nodule_GN7V-61721 or Nodule_GN7V-49766 or Nodule_GN7V-59270 or Nodule_GN7V-43480 or Nodule_GN7V-49119 or Nodule_GN7V-61073 or Nodule_GN7V-53913 or Nodule_GN7V-48333 or Nodule_GN7V-42312 or Nodule_GN7V-60240 or Nodule_GN7V-54240 or Nodule_GN7V-53932 or Nodule_GN7V-44234 or Nodule_GN7V-47703 or Nodule_GN7V-59698 or Nodule_GN7V-47290 or Nodule_GN7V-62456 or Nodule_GN7V-41536 or Nodule_GN7V-53109 or Nodule_GN7V-52693 or Nodule_GN7V-46462 or Nodule_GN7V-66392 or Nodule_GN7V-66640

1980. Nodule_R_6PFRUCTPHOS-RXN_p
   Nodule_ATP + Nodule_FRUCTOSE-6P -> Nodule_ADP + Nodule_FRUCTOSE-16-DIPHOSPHATE + Nodule_MNXM1  (compartment p)
   Genes: Nodule_GN7V-65207 or Nodule_GN7V-65792 or Nodule_GN7V-66059 or Nodule_GN7V-66538 or Nodule_GN7V-66593 or Nodule_GN7V-66703 or Nodule_GN7V-42242 or Nodule_GN7V-44356 or Nodule_GN7V-45920 or Nodule_GN7V-46025 or Nodule_GN7V-46497 or Nodule_GN7V-46717 or Nodule_GN7V-47824 or Nodule_GN7V-48632 or Nodule_GN7V-50393 or Nodule_GN7V-52061 or Nodule_GN7V-52451 or Nodule_GN7V-52576 or Nodule_GN7V-52637 or Nodule_GN7V-55844 or Nodule_GN7V-56956 or Nodule_GN7V-58595 or Nodule_GN7V-62507

1981. Nodule_R_PHOSGLYPHOS-RXN_p
   Nodule_ATP + Nodule_MNXM126 <-> Nodule_ADP + Nodule_DPG  (compartment p)
   Genes: Nodule_GN7V-41144 or Nodule_GN7V-48188 or Nodule_GN7V-48876 or Nodule_GN7V-51855 or Nodule_GN7V-54103 or Nodule_GN7V-62886

1982. Nodule_R_Plastidial_ATP_Synthase_p
   3 Nodule_ADP + 3 Nodule_MNXM9 + 14 Nodule_Pumped-PROTON -> 3 Nodule_ATP + 11 Nodule_MNXM1 + 3 Nodule_MNXM2  (compartment p)

1983. Nodule_R_ACETYLGLUTKIN-RXN_p
   Nodule_ACETYL-GLU + Nodule_ATP -> Nodule_ADP + Nodule_N-ACETYL-GLUTAMYL-P  (compartment p)
   Genes: Nodule_GN7V-44718 or Nodule_GN7V-50905

1984. Nodule_R_N-ACETYLGLUTPREDUCT-RXN_p
   Nodule_MNXM1 + Nodule_N-ACETYL-GLUTAMYL-P + Nodule_NADPH -> Nodule_CPD-469 + Nodule_MNXM9 + Nodule_NADP  (compartment p)
   Genes: Nodule_GN7V-64592 or Nodule_GN7V-65611 or Nodule_GN7V-51427 or Nodule_GN7V-51493

1985. Nodule_R_GAPOXNPHOSPHN-RXN_p
   Nodule_GAP + Nodule_MNXM9 + Nodule_NAD <-> Nodule_DPG + Nodule_MNXM1 + Nodule_NADH  (compartment p)
   Genes: Nodule_GN7V-46171 or Nodule_GN7V-44444 or Nodule_GN7V-54075 or Nodule_GN7V-57445 or Nodule_GN7V-53553 or Nodule_GN7V-66521 or Nodule_GN7V-45370 or Nodule_GN7V-47655 or Nodule_GN7V-49632 or Nodule_GN7V-51082 or Nodule_GN7V-51273 or Nodule_GN7V-56340 or Nodule_GN7V-58526 or Nodule_GN7V-58711 or Nodule_GN7V-59014 or Nodule_GN7V-60975

1986. Nodule_R_ACETOLACTSYN-RXN_p
   Nodule_MNXM1 + 2 Nodule_MNXM23 -> Nodule_2-ACETO-LACTATE + Nodule_MNXM13  (compartment p)
   Genes: Nodule_GN7V-57156 or Nodule_GN7V-55556 or Nodule_GN7V-42859 or Nodule_GN7V-57108 or Nodule_GN7V-54781 or Nodule_GN7V-48566 or Nodule_GN7V-48544

1987. Nodule_R_RIBULOSE-BISPHOSPHATE-CARBOXYLASE-RXN_p
   Nodule_D-RIBULOSE-15-P2 + Nodule_MNXM13 + Nodule_MNXM2 -> 2 Nodule_MNXM126 + 2 Nodule_MNXM1  (compartment p)
   Genes: Nodule_GN7V-41340 or Nodule_GN7V-44498 or Nodule_GN7V-45417 or Nodule_GN7V-46152 or Nodule_GN7V-46208 or Nodule_GN7V-46977 or Nodule_GN7V-49145 or Nodule_GN7V-49914 or Nodule_GN7V-52285 or Nodule_GN7V-55537 or Nodule_GN7V-56344 or Nodule_GN7V-63349

1988. Nodule_R_3PGAREARR-RXN_p
   Nodule_MNXM275 <-> Nodule_MNXM126  (compartment p)
   Genes: Nodule_GN7V-41742 or Nodule_GN7V-62483 or Nodule_GN7V-45448

1989. Nodule_R_PGLYCDEHYDROG-RXN_p
   Nodule_MNXM126 + Nodule_NAD <-> Nodule_3-P-HYDROXYPYRUVATE + Nodule_MNXM1 + Nodule_NADH  (compartment p)
   Genes: Nodule_GN7V-44543 or Nodule_GN7V-48681 or Nodule_GN7V-56612 or Nodule_GN7V-60466 or Nodule_GN7V-63161

1990. Nodule_R_PSERTRANSAM-RXN_p
   Nodule_3-P-HYDROXYPYRUVATE + Nodule_MNXM89557 -> Nodule_2-KETOGLUTARATE + Nodule_3-P-SERINE  (compartment p)
   Genes: Nodule_GN7V-66217 or Nodule_GN7V-40719 or Nodule_GN7V-59955 or Nodule_GN7V-62985

1991. Nodule_R_GLUTAMATE-SYNTHASE-FERREDOXIN-RXN_p
   Nodule_2-KETOGLUTARATE + 2 Nodule_MNXM169 + 2 Nodule_MNXM1 + Nodule_MNXM37 -> 2 Nodule_MNXM178 + 2 Nodule_MNXM89557  (compartment p)
   Genes: Nodule_GN7V-61857 or Nodule_GN7V-43205

1992. Nodule_R_GLUTAMATE-N-ACETYLTRANSFERASE-RXN_p
   Nodule_MNXM89557 + Nodule_N-ALPHA-ACETYLORNITHINE -> Nodule_ACETYL-GLU + Nodule_MNXM89689  (compartment p)
   Genes: Nodule_GN7V-61709 or Nodule_GN7V-55969 or Nodule_GN7V-66797

1993. Nodule_R_ORNCARBAMTRANSFER-RXN_p
   Nodule_CARBAMOYL-P + Nodule_MNXM89689 <-> Nodule_L-CITRULLINE + Nodule_MNXM1 + Nodule_MNXM9  (compartment p)
   Genes: Nodule_GN7V-42679 or Nodule_GN7V-41225 or Nodule_GN7V-66191

1994. Nodule_R_ACETOOHBUTREDUCTOISOM-RXN_p
   Nodule_2-ACETO-2-HYDROXY-BUTYRATE + Nodule_MNXM1 + Nodule_NADPH -> Nodule_1-KETO-2-METHYLVALERATE + Nodule_NADP  (compartment p)

1995. Nodule_R_DIHYDROXYMETVALDEHYDRAT-RXN_p
   Nodule_1-KETO-2-METHYLVALERATE -> Nodule_2-KETO-3-METHYL-VALERATE + Nodule_MNXM2  (compartment p)

1996. Nodule_R_3.1.2.21-RXN_p
   Nodule_Dodecanoyl-ACPs + Nodule_MNXM2 -> Nodule_ACP + Nodule_DODECANOATE + Nodule_MNXM1  (compartment p)

1997. Nodule_R_ACETOOHBUTSYN-RXN_p
   Nodule_2-OXOBUTANOATE + Nodule_MNXM1 + Nodule_MNXM23 -> Nodule_2-ACETO-2-HYDROXY-BUTYRATE + Nodule_MNXM13  (compartment p)

1998. Nodule_R_RXN0-5224_p
   Nodule_MNXM1 + Nodule_MNXM60 <-> Nodule_MNXM13 + Nodule_MNXM2  (compartment p)

1999. Nodule_R_6PGLUCONOLACT-RXN_p
   Nodule_MNXM2 + Nodule_MNXM429 -> Nodule_MNXM1 + Nodule_MNXM325  (compartment p)
   Genes: Nodule_GN7V-43815 or Nodule_GN7V-46258 or Nodule_GN7V-53560 or Nodule_GN7V-59532 or Nodule_GN7V-60776 or Nodule_GN7V-63712

2000. Nodule_R_ASPARTATE-SEMIALDEHYDE-DEHYDROGENASE-RXN_p
   Nodule_L-BETA-ASPARTYL-P + Nodule_MNXM1 + Nodule_NADPH -> Nodule_L-ASPARTATE-SEMIALDEHYDE + Nodule_MNXM9 + Nodule_NADP  (compartment p)
   Genes: Nodule_GN7V-45187 or Nodule_GN7V-50871

2001. Nodule_R_DIHYDRODIPICSYN-RXN_p
   Nodule_L-ASPARTATE-SEMIALDEHYDE + Nodule_MNXM23 -> Nodule_2-3-DIHYDRODIPICOLINATE + Nodule_MNXM1 + 2 Nodule_MNXM2  (compartment p)
   Genes: Nodule_GN7V-58264 or Nodule_GN7V-47804 or Nodule_GN7V-46484 or Nodule_GM-DAPA

2002. Nodule_R_DIHYDROPICRED-RXN-(NADP)_p
   Nodule_2-3-DIHYDRODIPICOLINATE + Nodule_MNXM1 + Nodule_NADPH -> Nodule_DELTA1-PIPERIDEINE-2-6-DICARBOXYLATE + Nodule_NADP  (compartment p)
   Genes: Nodule_GN7V-41862 or Nodule_GN7V-56626

2003. Nodule_R_DIHYDROPICRED-RXN-NAD_p
   Nodule_DELTA1-PIPERIDEINE-2-6-DICARBOXYLATE + Nodule_NAD -> Nodule_2-3-DIHYDRODIPICOLINATE + Nodule_MNXM1 + Nodule_NADH  (compartment p)
   Genes: Nodule_GN7V-41862 or Nodule_GN7V-56626

2004. Nodule_R_ATPPHOSPHORIBOSYLTRANS-RXN_p
   Nodule_ATP + Nodule_MNXM1 + Nodule_PRPP -> Nodule_PHOSPHORIBOSYL-ATP + Nodule_PPI  (compartment p)
   Genes: Nodule_GN7V-41204 or Nodule_GN7V-47971 or Nodule_GN7V-56717

2005. Nodule_R_HISTPRATPHYD-RXN_p
   Nodule_MNXM2 + Nodule_PHOSPHORIBOSYL-ATP -> 2 Nodule_MNXM1 + Nodule_PHOSPHORIBOSYL-AMP + Nodule_PPI  (compartment p)
   Genes: Nodule_GN7V-66652 or Nodule_GN7V-54618

2006. Nodule_R_CARBOXYCYCLOHEXADIENYL-DEHYDRATASE-RXN_p
   Nodule_CPD-659 + Nodule_MNXM1 -> Nodule_MNXM13 + Nodule_MNXM2 + Nodule_MNXM97  (compartment p)
   Genes: Nodule_GN7V-58461 or Nodule_GN7V-49901 or Nodule_GN7V-55378 or Nodule_GN7V-54728 or Nodule_GN7V-52589 or Nodule_GN7V-55523 or Nodule_GN7V-55750 or Nodule_GN7V-60648 or Nodule_GN7V-65444 or Nodule_GN7V-43360 or Nodule_GN7V-45036

2007. Nodule_R_ACETYLORNDEACET-RXN_p
   Nodule_MNXM2 + Nodule_N-ALPHA-ACETYLORNITHINE -> Nodule_ACET + Nodule_MNXM89689  (compartment p)
   Genes: Nodule_GN7V-44110 or Nodule_GN7V-49929

2008. Nodule_R_Alpha-Linolenoyl-ACP-hydrolase_p
   Nodule_Linolenoyl-ACPs + Nodule_MNXM2 -> Nodule_ACP + Nodule_LINOLENIC_ACID + Nodule_MNXM1  (compartment p)

2009. Nodule_R_DIAMINOPIMDECARB-RXN_p
   Nodule_MESO-DIAMINOPIMELATE + Nodule_MNXM1 -> Nodule_MNXM13 + Nodule_MNXM78  (compartment p)
   Genes: Nodule_GN7V-48527 or Nodule_GN7V-49007 or Nodule_GN7V-52951 or Nodule_GN7V-58859

2010. Nodule_R_DIHYDROOROT-RXN_p
   Nodule_CARBAMYUL-L-ASPARTATE + Nodule_MNXM1 -> Nodule_DI-H-OROTATE + Nodule_MNXM2  (compartment p)
   Genes: Nodule_GN7V-40596 or Nodule_GN7V-55078 or Nodule_GN7V-59501

2011. Nodule_R_CARBPSYN-RXN_p
   2 Nodule_ATP + Nodule_MNXM2 + Nodule_MNXM37 + Nodule_MNXM60 -> 2 Nodule_ADP + Nodule_CARBAMOYL-P + 2 Nodule_MNXM1 + Nodule_MNXM89557 + Nodule_MNXM9  (compartment p)
   Genes: Nodule_GN7V-62829 or Nodule_GN7V-62090 or Nodule_GN7V-64537 or Nodule_GN7V-65751 or Nodule_GN7V-65991 or Nodule_GN7V-43803 or Nodule_GN7V-46118 or Nodule_GN7V-48118 or Nodule_GN7V-49924

2012. Nodule_R_ASPCARBTRANS-RXN_p
   Nodule_CARBAMOYL-P + Nodule_MNXM42 -> Nodule_CARBAMYUL-L-ASPARTATE + Nodule_MNXM1 + Nodule_MNXM9  (compartment p)
   Genes: Nodule_GN7V-41152 or Nodule_GN7V-41719 or Nodule_GN7V-48279 or Nodule_GN7V-49752 or Nodule_GN7V-57256

2013. Nodule_R_DXPREDISOM-RXN_p
   Nodule_DEOXYXYLULOSE-5P + Nodule_MNXM1 + Nodule_NADPH -> Nodule_2-C-METHYL-D-ERYTHRITOL-4-PHOSPHATE + Nodule_NADP  (compartment p)
   Genes: Nodule_GN7V-44070 or Nodule_GN7V-52983 or Nodule_GN7V-42877 or Nodule_GN7V-56658 or Nodule_GN7V-62735

2014. Nodule_R_GLU6PDEHYDROG-RXN_p
   Nodule_GLC-6-P + Nodule_NADP -> Nodule_MNXM1 + Nodule_MNXM429 + Nodule_NADPH  (compartment p)
   Genes: Nodule_GN7V-45131 or Nodule_GN7V-46335 or Nodule_GN7V-47220 or Nodule_GN7V-49684 or Nodule_GN7V-53637 or Nodule_GN7V-55001 or Nodule_GN7V-57152 or Nodule_GN7V-60757 or Nodule_GN7V-61008 or Nodule_GN7V-63790

2015. Nodule_R_DXS-RXN_p
   Nodule_GAP + Nodule_MNXM1 + Nodule_MNXM23 -> Nodule_DEOXYXYLULOSE-5P + Nodule_MNXM13  (compartment p)
   Genes: Nodule_GN7V-41974 or Nodule_GN7V-44070 or Nodule_GN7V-48057 or Nodule_GN7V-48821 or Nodule_GN7V-49960 or Nodule_GN7V-52983 or Nodule_GN7V-53395 or Nodule_GN7V-55079 or Nodule_GN7V-55866 or Nodule_GN7V-57751 or Nodule_GN7V-60312 or Nodule_GN7V-62289 or Nodule_GN7V-63125

2016. Nodule_R_FERREDOXIN--NITRITE-REDUCTASE-RXN_p
   Nodule_MNXM107 + 6 Nodule_MNXM169 + 8 Nodule_MNXM1 -> Nodule_MNXM15 + 6 Nodule_MNXM178 + 2 Nodule_MNXM2  (compartment p)
   Genes: Nodule_GN7V-51996 or Nodule_GN7V-53961

2017. Nodule_R_GLUTAMINESYN-RXN_p
   Nodule_ATP + Nodule_MNXM15 + Nodule_MNXM89557 -> Nodule_ADP + Nodule_MNXM1 + Nodule_MNXM37 + Nodule_MNXM9  (compartment p)
   Genes: Nodule_GN7V-47920 or Nodule_GN7V-50185 or Nodule_GN7V-50283 or Nodule_GN7V-53236 or Nodule_GN7V-55666 or Nodule_GN7V-56667 or Nodule_GN7V-56833 or Nodule_GN7V-56947 or Nodule_GN7V-57534 or Nodule_GN7V-60144 or Nodule_GN7V-61211 or Nodule_GN7V-61885 or Nodule_GN7V-63540 or Nodule_GN7V-63589

2018. Nodule_R_Ferredoxin_Plastoquinone_Reductase_p
   2 Nodule_MNXM169 + 2 Nodule_MNXM1 + Nodule_PLASTOQUINONE -> 2 Nodule_MNXM178 + Nodule_PLASTOQUINOL-1  (compartment p)

2019. Nodule_R_Mehler_Reaction_p
   Nodule_MNXM4 + 2 Nodule_PLASTOQUINOL-1 -> 2 Nodule_MNXM2 + 2 Nodule_PLASTOQUINONE  (compartment p)

2020. Nodule_R_CYSTATHIONINE-BETA-LYASE-RXN_p
   Nodule_L-CYSTATHIONINE + Nodule_MNXM2 -> Nodule_HOMO-CYS + Nodule_MNXM15 + Nodule_MNXM23  (compartment p)
   Genes: Nodule_GN7V-49351 or Nodule_GN7V-43158 or Nodule_GN7V-41494

2021. Nodule_R_CYSTATHIONINE-BETA-SYNTHASE-RXN_p
   Nodule_HOMO-CYS + Nodule_MNXM53 -> Nodule_L-CYSTATHIONINE + Nodule_MNXM2  (compartment p)
   Genes: Nodule_GN7V-54291

2022. Nodule_R_DAHPSYN-RXN_p
   Nodule_ERYTHROSE-4P + Nodule_MNXM2 + Nodule_MNXM73 -> Nodule_3-DEOXY-D-ARABINO-HEPTULOSONATE-7-P + Nodule_MNXM9  (compartment p)
   Genes: Nodule_GN7V-41038 or Nodule_GN7V-48419 or Nodule_GN7V-60346 or Nodule_GN7V-63304

2023. Nodule_R_3-DEHYDROQUINATE-SYNTHASE-RXN_p
   Nodule_3-DEOXY-D-ARABINO-HEPTULOSONATE-7-P -> Nodule_DEHYDROQUINATE + Nodule_MNXM9  (compartment p)
   Genes: Nodule_GN7V-40488 or Nodule_GN7V-40498

2024. Nodule_R_3-DEHYDROQUINATE-DEHYDRATASE-RXN_p
   Nodule_DEHYDROQUINATE -> Nodule_3-DEHYDRO-SHIKIMATE + Nodule_MNXM2  (compartment p)
   Genes: Nodule_GN7V-52609 or Nodule_GN7V-58930 or Nodule_GN7V-59393 or Nodule_GN7V-63374 or Nodule_GN7V-64219

2025. Nodule_R_SHIKIMATE-5-DEHYDROGENASE-RXN_p
   Nodule_3-DEHYDRO-SHIKIMATE + Nodule_MNXM1 + Nodule_NADPH -> Nodule_MNXM602 + Nodule_NADP  (compartment p)
   Genes: Nodule_GN7V-58930 or Nodule_GN7V-59393 or Nodule_GN7V-52609 or Nodule_GN7V-63374 or Nodule_GN7V-64219

2026. Nodule_R_SHIKIMATE-KINASE-RXN_p
   Nodule_ATP + Nodule_MNXM602 -> Nodule_ADP + Nodule_MNXM1 + Nodule_SHIKIMATE-5P  (compartment p)
   Genes: Nodule_GN7V-65606 or Nodule_GN7V-45203 or Nodule_GN7V-45384 or Nodule_GN7V-49437 or Nodule_GN7V-60907 or Nodule_GN7V-64216

2027. Nodule_R_GLUC1PADENYLTRANS-RXN_p
   Nodule_ATP + Nodule_GLC-1-P + Nodule_MNXM1 -> Nodule_ADP-D-GLUCOSE + Nodule_PPI  (compartment p)
   Genes: Nodule_GN7V-65305 or Nodule_GN7V-40667 or Nodule_GN7V-44434 or Nodule_GN7V-45833 or Nodule_GN7V-46785 or Nodule_GN7V-48401 or Nodule_GN7V-49825 or Nodule_GN7V-51522 or Nodule_GN7V-53013 or Nodule_GN7V-55310 or Nodule_GN7V-57438 or Nodule_GN7V-60045 or Nodule_GN7V-60668 or Nodule_GN7V-61327 or Nodule_GN7V-63145

2028. Nodule_R_GLYCOGENSYN-RXN_p
   Nodule_ADP-D-GLUCOSE -> Nodule_ADP + Nodule_MNXM1 + Nodule_STARCH  (compartment p)
   Genes: Nodule_GN7V-66697 or Nodule_GN7V-66740 or Nodule_GN7V-41174 or Nodule_GN7V-45067 or Nodule_GN7V-46897 or Nodule_GN7V-47214 or Nodule_GN7V-50316 or Nodule_GN7V-50317 or Nodule_GN7V-53559 or Nodule_GN7V-54013 or Nodule_GN7V-54320 or Nodule_GN7V-57498 or Nodule_GN7V-59455 or Nodule_GN7V-60828 or Nodule_GN7V-64114

2029. Nodule_R_GLUTAMATE-SYNTHASE-NADH-RXN_p
   Nodule_2-KETOGLUTARATE + Nodule_MNXM1 + Nodule_MNXM37 + Nodule_NADH -> 2 Nodule_MNXM89557 + Nodule_NAD  (compartment p)
   Genes: Nodule_GN7V-65341 or Nodule_GN7V-66680 or Nodule_GN7V-42819 or Nodule_GN7V-44822 or Nodule_GN7V-47186 or Nodule_GN7V-47993

2030. Nodule_R_GLUTCYSLIG-RXN_p
   Nodule_ATP + Nodule_MNXM55 + Nodule_MNXM89557 -> Nodule_ADP + Nodule_L-GAMMA-GLUTAMYLCYSTEINE + Nodule_MNXM1 + Nodule_MNXM9  (compartment p)
   Genes: Nodule_GN7V-42793 or Nodule_GN7V-51445 or Nodule_GN7V-54360 or Nodule_GN7V-59722

2031. Nodule_R_GLUTATHIONE-SYN-RXN_p
   Nodule_ATP + Nodule_L-GAMMA-GLUTAMYLCYSTEINE + Nodule_MNXM29 -> Nodule_ADP + Nodule_MNXM1 + Nodule_MNXM57 + Nodule_MNXM9  (compartment p)
   Genes: Nodule_GN7V-61335 or Nodule_GN7V-57965 or Nodule_GN7V-41154 or Nodule_GN7V-59554

2032. Nodule_R_GLUTATHIONE-REDUCT-NADPH-RXN_p
   Nodule_MNXM1 + Nodule_NADPH + Nodule_OXIDIZED-GLUTATHIONE -> 2 Nodule_MNXM57 + Nodule_NADP  (compartment p)
   Genes: Nodule_GN7V-65802 or Nodule_GN7V-67290 or Nodule_GN7V-43768 or Nodule_GN7V-49552 or Nodule_GN7V-51135 or Nodule_GN7V-58185 or Nodule_GN7V-60196

2033. Nodule_R_1.8.4.9-RXN_p
   Nodule_APS + 2 Nodule_MNXM57 -> Nodule_AMP + 2 Nodule_MNXM1 + Nodule_OXIDIZED-GLUTATHIONE + Nodule_SO3  (compartment p)

2034. Nodule_R_GLUTSEMIALDEHYDROG-RXN_p
   Nodule_L-GLUTAMATE-5-P + Nodule_MNXM1 + Nodule_NADPH -> Nodule_L-GLUTAMATE_GAMMA-SEMIALDEHYDE + Nodule_MNXM9 + Nodule_NADP  (compartment p)
   Genes: Nodule_GN7V-66983 or Nodule_GN7V-42322 or Nodule_GN7V-45454 or Nodule_GN7V-46647 or Nodule_GN7V-50181 or Nodule_GN7V-52296 or Nodule_GN7V-52369 or Nodule_GN7V-60922

2035. Nodule_R_SPONTPRO-RXN_p
   Nodule_L-DELTA1-PYRROLINE_5-CARBOXYLATE + Nodule_MNXM1 + Nodule_MNXM2 <-> Nodule_L-GLUTAMATE_GAMMA-SEMIALDEHYDE  (compartment p)

2036. Nodule_R_PYRUVATEORTHOPHOSPHATE-DIKINASE-RXN_p
   Nodule_ATP + Nodule_MNXM23 + Nodule_MNXM9 -> Nodule_AMP + Nodule_MNXM1 + Nodule_MNXM73 + Nodule_PPI  (compartment p)
   Genes: Nodule_GN7V-40995 or Nodule_GN7V-48382 or Nodule_GN7V-49935

2037. Nodule_R_GLYOXYLATE-REDUCTASE-NADP+-RXN_p
   Nodule_GLYOX + Nodule_MNXM1 + Nodule_NADPH -> Nodule_GLYCOLLATE + Nodule_NADP  (compartment p)
   Genes: Nodule_GN7V-64068 or Nodule_GN7V-56462 or Nodule_GN7V-64381 or Nodule_GN7V-60593 or Nodule_GN7V-42099 or Nodule_GN7V-41339 or Nodule_GN7V-60785 or Nodule_GN7V-45870

2038. Nodule_R_MALIC-NADP-RXN_p
   Nodule_MNXM98 + Nodule_NADP -> Nodule_MNXM13 + Nodule_MNXM23 + Nodule_NADPH  (compartment p)
   Genes: Nodule_GN7V-66052 or Nodule_GN7V-42245 or Nodule_GN7V-44256 or Nodule_GN7V-51054 or Nodule_GN7V-52713 or Nodule_GN7V-53121 or Nodule_GN7V-54579 or Nodule_GN7V-54855 or Nodule_GN7V-56733 or Nodule_GN7V-57208 or Nodule_GN7V-57420 or Nodule_GN7V-58296 or Nodule_GN7V-62030 or Nodule_GN7V-63610

2039. Nodule_R_GLUTRNAREDUCT-RXN_p
   Nodule_Charged-GLT-tRNAs + Nodule_NADPH -> Nodule_GLT-tRNAs + Nodule_GLUTAMATE-1-SEMIALDEHYDE + Nodule_NADP  (compartment p)
   Genes: Nodule_GN7V-40534 or Nodule_GN7V-45079 or Nodule_GN7V-55107 or Nodule_GN7V-58039 or Nodule_GN7V-59690 or Nodule_GN7V-60520

2040. Nodule_R_GSAAMINOTRANS-RXN_p
   Nodule_GLUTAMATE-1-SEMIALDEHYDE -> Nodule_5-AMINO-LEVULINATE  (compartment p)
   Genes: Nodule_GN7V-44257 or Nodule_GN7V-46893 or Nodule_GN7V-51824

2041. Nodule_R_PORPHOBILSYNTH-RXN_p
   2 Nodule_5-AMINO-LEVULINATE -> Nodule_MNXM1 + 2 Nodule_MNXM2 + Nodule_PORPHOBILINOGEN  (compartment p)
   Genes: Nodule_GN7V-53430 or Nodule_GN7V-59580

2042. Nodule_R_HOMOSERDEHYDROG-RXN-(NADP)_p
   Nodule_L-ASPARTATE-SEMIALDEHYDE + Nodule_MNXM1 + Nodule_NADPH -> Nodule_HOMO-SER + Nodule_NADP  (compartment p)
   Genes: Nodule_GN7V-44119 or Nodule_GN7V-48979 or Nodule_GN7V-44712 or Nodule_GN7V-49052 or Nodule_GN7V-64126

2043. Nodule_R_HOMOSERKIN-RXN_p
   Nodule_ATP + Nodule_HOMO-SER -> Nodule_ADP + Nodule_MNXM1 + Nodule_O-PHOSPHO-L-HOMOSERINE  (compartment p)
   Genes: Nodule_GN7V-66533 or Nodule_GN7V-62296

2044. Nodule_R_HOMOSERDEHYDROG-RXN-NAD_p
   Nodule_L-ASPARTATE-SEMIALDEHYDE + Nodule_MNXM1 + Nodule_NADH -> Nodule_HOMO-SER + Nodule_NAD  (compartment p)
   Genes: Nodule_GN7V-44119 or Nodule_GN7V-48979 or Nodule_GN7V-44712 or Nodule_GN7V-49052 or Nodule_GN7V-64126

2045. Nodule_R_1.2.1.2-RXN_p
   Nodule_FORMATE + Nodule_NAD -> Nodule_MNXM13 + Nodule_NADH  (compartment p)
   Genes: Nodule_GN7V-41395 or Nodule_GN7V-41522 or Nodule_GN7V-58060

2046. Nodule_R_ISPH2-RXN-NAD_p
   Nodule_HYDROXY-METHYL-BUTENYL-DIP + Nodule_MNXM1 + Nodule_NADH -> Nodule_DELTA3-ISOPENTENYL-PP + Nodule_MNXM2 + Nodule_NAD  (compartment p)
   Genes: Nodule_GN7V-51486 or Nodule_GN7V-58447

2047. Nodule_R_FPPSYN-RXN_p
   Nodule_DELTA3-ISOPENTENYL-PP + Nodule_GERANYL-PP -> Nodule_FARNESYL-PP + Nodule_PPI  (compartment p)
   Genes: Nodule_GN7V-42704 or Nodule_GN7V-50648 or Nodule_GN7V-56020 or Nodule_GN7V-60540 or Nodule_GN7V-60750

2048. Nodule_R_OROPRIBTRANS-RXN_p
   Nodule_OROTIDINE-5-PHOSPHATE + Nodule_PPI <-> Nodule_OROTATE + Nodule_PRPP  (compartment p)
   Genes: Nodule_GN7V-65730 or Nodule_GN7V-47880 or Nodule_GN7V-50831 or Nodule_GN7V-51377 or Nodule_GN7V-57705 or Nodule_GN7V-59686

2049. Nodule_R_PRPPAMIDOTRANS-RXN_p
   Nodule_5-P-BETA-D-RIBOSYL-AMINE + Nodule_MNXM89557 + Nodule_PPI <-> Nodule_MNXM2 + Nodule_MNXM37 + Nodule_PRPP  (compartment p)
   Genes: Nodule_GN7V-43293 or Nodule_GN7V-44216 or Nodule_GN7V-44908 or Nodule_GN7V-46779 or Nodule_GN7V-62280

2050. Nodule_R_F16BDEPHOS-RXN_p
   Nodule_FRUCTOSE-16-DIPHOSPHATE + Nodule_MNXM2 -> Nodule_FRUCTOSE-6P + Nodule_MNXM9  (compartment p)
   Genes: Nodule_GN7V-43841 or Nodule_GN7V-49780 or Nodule_GN7V-49814 or Nodule_GN7V-52888 or Nodule_GN7V-54730 or Nodule_GN7V-62771 or Nodule_GN7V-62893 or Nodule_GN7V-63361 or Nodule_GN7V-63932

2051. Nodule_R_2TRANSKETO-RXN_p
   Nodule_ERYTHROSE-4P + Nodule_XYLULOSE-5-PHOSPHATE <-> Nodule_FRUCTOSE-6P + Nodule_GAP  (compartment p)

2052. Nodule_R_PGLUCISOM-RXN_p
   Nodule_GLC-6-P <-> Nodule_FRUCTOSE-6P  (compartment p)
   Genes: Nodule_GN7V-56508 or Nodule_GN7V-49500 or Nodule_GN7V-43227 or Nodule_GN7V-59974 or Nodule_GN7V-47550

2053. Nodule_R_TRANSALDOL-RXN_p
   Nodule_D-SEDOHEPTULOSE-7-P + Nodule_GAP <-> Nodule_ERYTHROSE-4P + Nodule_FRUCTOSE-6P  (compartment p)
   Genes: Nodule_GN7V-52131 or Nodule_GN7V-41794 or Nodule_GN7V-66137 or Nodule_GN7V-43275 or Nodule_GN7V-44281 or Nodule_GN7V-47685 or Nodule_GN7V-48576 or Nodule_GN7V-49673 or Nodule_GN7V-53793 or Nodule_GN7V-58562 or Nodule_GN7V-59280 or Nodule_GN7V-60743 or Nodule_GN7V-63550 or Nodule_GN7V-64056

2054. Nodule_R_SEDOBISALDOL-RXN_p
   Nodule_DIHYDROXY-ACETONE-PHOSPHATE + Nodule_ERYTHROSE-4P -> Nodule_D-SEDOHEPTULOSE-1-7-P2  (compartment p)

2055. Nodule_R_SEDOHEPTULOSE-BISPHOSPHATASE-RXN_p
   Nodule_D-SEDOHEPTULOSE-1-7-P2 + Nodule_MNXM2 -> Nodule_D-SEDOHEPTULOSE-7-P + Nodule_MNXM9  (compartment p)
   Genes: Nodule_GN7V-66369 or Nodule_GN7V-47853 or Nodule_GN7V-51593

2056. Nodule_R_RXN0-5184_p
   Nodule_MNXM9 + Nodule_STARCH -> Nodule_GLC-1-P  (compartment p)
   Genes: Nodule_GN7V-52278 or Nodule_GN7V-50954 or Nodule_GN7V-57073 or Nodule_GN7V-56228 or Nodule_GN7V-49207 or Nodule_GN7V-44930 or Nodule_GN7V-46071

2057. Nodule_R_PHOSPHOGLUCMUT-RXN_p
   Nodule_GLC-1-P <-> Nodule_GLC-6-P  (compartment p)
   Genes: Nodule_GN7V-50206 or Nodule_GN7V-55679

2058. Nodule_R_F16ALDOLASE-RXN_p
   Nodule_FRUCTOSE-16-DIPHOSPHATE <-> Nodule_DIHYDROXY-ACETONE-PHOSPHATE + Nodule_GAP  (compartment p)
   Genes: Nodule_GN7V-64230 or Nodule_GN7V-58287 or Nodule_GN7V-51992 or Nodule_GN7V-61737 or Nodule_GN7V-51502 or Nodule_GN7V-56214 or Nodule_GN7V-58257 or Nodule_GN7V-50120 or Nodule_GN7V-55582 or Nodule_GN7V-48939 or Nodule_GN7V-48629 or Nodule_GN7V-52776 or Nodule_GN7V-44396 or Nodule_GN7V-52823 or Nodule_GN7V-40724

2059. Nodule_R_TRIOSEPISOMERIZATION-RXN_p
   Nodule_GAP <-> Nodule_DIHYDROXY-ACETONE-PHOSPHATE  (compartment p)
   Genes: Nodule_GN7V-41195 or Nodule_GN7V-43566 or Nodule_GN7V-43698 or Nodule_GN7V-44268 or Nodule_GN7V-44948 or Nodule_GN7V-49009

2060. Nodule_R_FGAMSYN-RXN_p
   Nodule_5-P-RIBOSYL-N-FORMYLGLYCINEAMIDE + Nodule_ATP + Nodule_MNXM2 + Nodule_MNXM37 -> Nodule_5-PHOSPHORIBOSYL-N-FORMYLGLYCINEAMIDINE + Nodule_ADP + Nodule_MNXM1 + Nodule_MNXM89557 + Nodule_MNXM9  (compartment p)
   Genes: Nodule_GN7V-41482 or Nodule_GN7V-62478

2061. Nodule_R_AIRS-RXN_p
   Nodule_5-PHOSPHORIBOSYL-N-FORMYLGLYCINEAMIDINE + Nodule_ATP -> Nodule_5-PHOSPHORIBOSYL-5-AMINOIMIDAZOLE + Nodule_ADP + Nodule_MNXM1 + Nodule_MNXM9  (compartment p)
   Genes: Nodule_GN7V-55901 or Nodule_GN7V-58031

2062. Nodule_R_IGPSYN-RXN_p
   Nodule_CARBOXYPHENYLAMINO-DEOXYRIBULOSE-P + Nodule_MNXM1 -> Nodule_INDOLE-3-GLYCEROL-P + Nodule_MNXM13 + Nodule_MNXM2  (compartment p)
   Genes: Nodule_GN7V-47453 or Nodule_GN7V-63150

2063. Nodule_R_RXN0-2381_p
   Nodule_INDOLE-3-GLYCEROL-P -> Nodule_GAP + Nodule_INDOLE  (compartment p)
   Genes: Nodule_GN7V-56753 or Nodule_GN7V-56577 or Nodule_GN7V-63395 or Nodule_GN7V-49636 or Nodule_GN7V-59000 or Nodule_GN7V-50066 or Nodule_GN7V-43081 or Nodule_GN7V-53307

2064. Nodule_R_RXN0-2382_p
   Nodule_INDOLE + Nodule_MNXM53 -> Nodule_MNXM2 + Nodule_MNXM94  (compartment p)
   Genes: Nodule_GN7V-56753 or Nodule_GN7V-56577 or Nodule_GN7V-63395 or Nodule_GN7V-49636 or Nodule_GN7V-59000 or Nodule_GN7V-53307 or Nodule_GN7V-43081 or Nodule_GN7V-50066

2065. Nodule_R_GLYOHMETRANS-RXN_p
   Nodule_MNXM53 + Nodule_THF <-> Nodule_METHYLENE-THF + Nodule_MNXM29 + Nodule_MNXM2  (compartment p)
   Genes: Nodule_GN7V-64595 or Nodule_GN7V-65272 or Nodule_GN7V-66551 or Nodule_GN7V-41277 or Nodule_GN7V-43993 or Nodule_GN7V-46375 or Nodule_GN7V-47833 or Nodule_GN7V-48482 or Nodule_GN7V-51431 or Nodule_GN7V-52617 or Nodule_GN7V-52972 or Nodule_GN7V-54123 or Nodule_GN7V-56574 or Nodule_GN7V-59189 or Nodule_GN7V-60271 or Nodule_GN7V-61285 or Nodule_GN7V-63027 or Nodule_GN7V-63134 or Nodule_GN7V-63905

2066. Nodule_R_GLYRIBONUCSYN-RXN_p
   Nodule_5-P-BETA-D-RIBOSYL-AMINE + Nodule_ATP + Nodule_MNXM29 -> Nodule_5-PHOSPHO-RIBOSYL-GLYCINEAMIDE + Nodule_ADP + Nodule_MNXM1 + Nodule_MNXM9  (compartment p)
   Genes: Nodule_GN7V-62561

2067. Nodule_R_GART-RXN_p
   Nodule_10-FORMYL-THF + Nodule_5-PHOSPHO-RIBOSYL-GLYCINEAMIDE -> Nodule_5-P-RIBOSYL-N-FORMYLGLYCINEAMIDE + Nodule_MNXM1 + Nodule_THF  (compartment p)
   Genes: Nodule_GN7V-41026 or Nodule_GN7V-60562

2068. Nodule_R_L-ASCORBATE-PEROXIDASE-RXN_p
   Nodule_ASCORBATE + Nodule_MNXM1 + Nodule_MNXM22 -> Nodule_L-DEHYDRO-ASCORBATE + 2 Nodule_MNXM2  (compartment p)
   Genes: Nodule_GN7V-59729 or Nodule_GN7V-41364

2069. Nodule_R_1.8.5.1-RXN_p
   Nodule_L-DEHYDRO-ASCORBATE + 2 Nodule_MNXM57 -> Nodule_ASCORBATE + Nodule_MNXM1 + Nodule_OXIDIZED-GLUTATHIONE  (compartment p)
   Genes: Nodule_GN7V-48942 or Nodule_GN7V-52337 or Nodule_GN7V-63623 or Nodule_GN7V-64803 or Nodule_GN7V-65178 or Nodule_GN7V-65483 or Nodule_GN7V-65850 or Nodule_GN7V-65899 or Nodule_GN7V-66048 or Nodule_GN7V-66098 or Nodule_GN7V-66117 or Nodule_GN7V-66372 or Nodule_GN7V-66404 or Nodule_GN7V-66953 or Nodule_GN7V-67173 or Nodule_GN7V-63573

2070. Nodule_R_RXN-3521_p
   2 Nodule_ASCORBATE + 2 Nodule_MNXM1 + Nodule_MNXM22 -> 2 Nodule_CPD-318 + 2 Nodule_MNXM2  (compartment p)
   Genes: Nodule_GN7V-64993 or Nodule_GN7V-66229 or Nodule_GN7V-66646 or Nodule_GN7V-66899 or Nodule_GN7V-67004 or Nodule_GN7V-41364 or Nodule_GN7V-41889 or Nodule_GN7V-44035 or Nodule_GN7V-46867 or Nodule_GN7V-51371 or Nodule_GN7V-51428 or Nodule_GN7V-51969 or Nodule_GN7V-53242 or Nodule_GN7V-56637 or Nodule_GN7V-57833 or Nodule_GN7V-59729 or Nodule_GN7V-61834 or Nodule_GN7V-63811

2071. Nodule_R_RXN-3522_p
   2 Nodule_CPD-318 + Nodule_NADPH -> 2 Nodule_ASCORBATE + Nodule_MNXM1 + Nodule_NADP  (compartment p)
   Genes: Nodule_GN7V-44811 or Nodule_GN7V-50498

2072. Nodule_R_RXN-7984_p
   Nodule_ASCORBATE + Nodule_CPD1F-133 + Nodule_MNXM1 -> Nodule_CPD1F-131 + Nodule_L-DEHYDRO-ASCORBATE + Nodule_MNXM2  (compartment p)
   Genes: Nodule_GN7V-65985 or Nodule_GN7V-66458 or Nodule_GN7V-49579 or Nodule_GN7V-62943

2073. Nodule_R_RXN-7979_p
   Nodule_CPD1F-131 + Nodule_MNXM1 + Nodule_MNXM4 + Nodule_NADPH -> Nodule_CPD1F-133 + Nodule_MNXM2 + Nodule_NADP  (compartment p)
   Genes: Nodule_GN7V-65084 or Nodule_GN7V-65254 or Nodule_GN7V-40637 or Nodule_GN7V-42136 or Nodule_GN7V-52084 or Nodule_GN7V-52462 or Nodule_GN7V-52835 or Nodule_GN7V-55112 or Nodule_GN7V-55376 or Nodule_GN7V-55781 or Nodule_GN7V-59812 or Nodule_GN7V-62904 or Nodule_GN7V-64166

2074. Nodule_R_GPH-RXN_p
   Nodule_CPD-67 + Nodule_MNXM2 -> Nodule_GLYCOLLATE + Nodule_MNXM9  (compartment p)
   Genes: Nodule_GN7V-45010 or Nodule_GN7V-49911 or Nodule_GN7V-56969 or Nodule_GN7V-61787

2075. Nodule_R_HISTALDEHYD-RXN_p
   Nodule_HISTIDINAL + Nodule_MNXM2 + Nodule_NAD -> Nodule_MNXM134 + 2 Nodule_MNXM1 + Nodule_NADH  (compartment p)
   Genes: Nodule_GN7V-64973 or Nodule_GN7V-42392 or Nodule_GN7V-55818 or Nodule_GN7V-61942

2076. Nodule_R_Linolenoyl-ACP-desaturase_p
   Nodule_Linoleoyl-ACPs + 2 Nodule_MNXM169 + 2 Nodule_MNXM1 + Nodule_MNXM4 -> Nodule_Linolenoyl-ACPs + 2 Nodule_MNXM178 + 2 Nodule_MNXM2  (compartment p)

2077. Nodule_R_HISTCYCLOHYD-RXN_p
   Nodule_MNXM2 + Nodule_PHOSPHORIBOSYL-AMP -> Nodule_PHOSPHORIBOSYL-FORMIMINO-AICAR-P  (compartment p)
   Genes: Nodule_GN7V-66652 or Nodule_GN7V-54618

2078. Nodule_R_PRIBFAICARPISOM-RXN_p
   Nodule_PHOSPHORIBOSYL-FORMIMINO-AICAR-P <-> Nodule_PHOSPHORIBULOSYL-FORMIMINO-AICAR-P  (compartment p)
   Genes: Nodule_GN7V-46554 or Nodule_GN7V-53813 or Nodule_GN7V-63338

2079. Nodule_R_GLUTAMIDOTRANS-RXN_p
   Nodule_MNXM37 + Nodule_PHOSPHORIBULOSYL-FORMIMINO-AICAR-P -> Nodule_AICAR + Nodule_D-ERYTHRO-IMIDAZOLE-GLYCEROL-P + Nodule_MNXM1 + Nodule_MNXM89557  (compartment p)
   Genes: Nodule_GN7V-66383 or Nodule_GN7V-51782 or Nodule_GN7V-53206 or Nodule_GN7V-55705 or Nodule_GN7V-56518 or Nodule_GN7V-58892

2080. Nodule_R_AICARTRANSFORM-RXN_p
   Nodule_10-FORMYL-THF + Nodule_AICAR -> Nodule_PHOSPHORIBOSYL-FORMAMIDO-CARBOXAMIDE + Nodule_THF  (compartment p)
   Genes: Nodule_GN7V-60094 or Nodule_GN7V-62502

2081. Nodule_R_IMPCYCLOHYDROLASE-RXN_p
   Nodule_PHOSPHORIBOSYL-FORMAMIDO-CARBOXAMIDE -> Nodule_IMP + Nodule_MNXM2  (compartment p)
   Genes: Nodule_GN7V-60094 or Nodule_GN7V-62502

2082. Nodule_R_ADENYLOSUCCINATE-SYNTHASE-RXN_p
   Nodule_GTP + Nodule_IMP + Nodule_MNXM42 -> Nodule_ADENYLOSUCC + Nodule_GDP + 2 Nodule_MNXM1 + Nodule_MNXM9  (compartment p)
   Genes: Nodule_GN7V-53115 or Nodule_GN7V-56821 or Nodule_GN7V-63355

2083. Nodule_R_AMPSYN-RXN_p
   Nodule_ADENYLOSUCC -> Nodule_AMP + Nodule_MNXM93  (compartment p)
   Genes: Nodule_GN7V-46458 or Nodule_GN7V-54955 or Nodule_GN7V-64295

2084. Nodule_R_Linoleoyl-ACP-desaturase_p
   2 Nodule_MNXM169 + 2 Nodule_MNXM1 + Nodule_MNXM4 + Nodule_Oleoyl-ACPs -> Nodule_Linoleoyl-ACPs + 2 Nodule_MNXM178 + 2 Nodule_MNXM2  (compartment p)

2085. Nodule_R_Linoleoyl-ACP-hydrolase_p
   Nodule_Linoleoyl-ACPs + Nodule_MNXM2 -> Nodule_ACP + Nodule_LINOLEIC_ACID + Nodule_MNXM1  (compartment p)

2086. Nodule_R_MALATE-DEH-RXN_p
   Nodule_MNXM98 + Nodule_NAD <-> Nodule_MNXM1 + Nodule_NADH + Nodule_OXALACETIC_ACID  (compartment p)
   Genes: Nodule_GN7V-64411 or Nodule_GN7V-63744 or Nodule_GN7V-62670 or Nodule_GN7V-61234 or Nodule_GN7V-60222 or Nodule_GN7V-58493 or Nodule_GN7V-55246 or Nodule_GN7V-52413 or Nodule_GN7V-51674 or Nodule_GN7V-43584 or Nodule_GN7V-43515 or Nodule_GN7V-41749 or Nodule_GN7V-41749 or Nodule_GN7V-43515 or Nodule_GN7V-43584 or Nodule_GN7V-51674 or Nodule_GN7V-52413 or Nodule_GN7V-55246 or Nodule_GN7V-58493 or Nodule_GN7V-60222 or Nodule_GN7V-61234 or Nodule_GN7V-62670 or Nodule_GN7V-63744 or Nodule_GN7V-64411

2087. Nodule_R_MALATE-DEHYDROGENASE-NADP+-RXN_p
   Nodule_MNXM1 + Nodule_NADPH + Nodule_OXALACETIC_ACID -> Nodule_MNXM98 + Nodule_NADP  (compartment p)
   Genes: Nodule_GN7V-50194 or Nodule_GN7V-55474

2088. Nodule_R_RXN-5682_p
   Nodule_CPD-659 + Nodule_NADP -> Nodule_MNXM13 + Nodule_MNXM76 + Nodule_NADPH  (compartment p)
   Genes: Nodule_GN7V-41946 or Nodule_GN7V-42156 or Nodule_GN7V-45388 or Nodule_GN7V-45390 or Nodule_GN7V-46738 or Nodule_GN7V-54515 or Nodule_GN7V-55832 or Nodule_GN7V-56715

2089. Nodule_R_TYRAMINOTRANS-RXN_p
   Nodule_2-KETOGLUTARATE + Nodule_MNXM76 <-> Nodule_MNXM89557 + Nodule_P-HYDROXY-PHENYLPYRUVATE  (compartment p)
   Genes: Nodule_GN7V-42854 or Nodule_GN7V-64082 or Nodule_GN7V-42853 or Nodule_GN7V-50050

2090. Nodule_R_GLUTKIN-RXN_p
   Nodule_ATP + Nodule_MNXM89557 -> Nodule_ADP + Nodule_L-GLUTAMATE-5-P  (compartment p)
   Genes: Nodule_GN7V-66983 or Nodule_GN7V-42322 or Nodule_GN7V-45454 or Nodule_GN7V-46647 or Nodule_GN7V-50181 or Nodule_GN7V-52296 or Nodule_GN7V-52369 or Nodule_GN7V-60922

2091. Nodule_R_HISTAMINOTRANS-RXN_p
   Nodule_IMIDAZOLE-ACETOL-P + Nodule_MNXM89557 -> Nodule_2-KETOGLUTARATE + Nodule_L-HISTIDINOL-P  (compartment p)
   Genes: Nodule_GN7V-50429

2092. Nodule_R_PREPHENATE-TRANSAMINE-RXN_p
   Nodule_2-KETOGLUTARATE + Nodule_CPD-659 <-> Nodule_MNXM89557 + Nodule_PREPHENATE  (compartment p)
   Genes: Nodule_GN7V-55492 or Nodule_GN7V-63780 or Nodule_GN7V-48344 or Nodule_GN7V-50509 or Nodule_GN7V-62172 or Nodule_GN7V-48800

2093. Nodule_R_N-ACETYLTRANSFER-RXN_p
   Nodule_ACETYL-COA + Nodule_MNXM89557 -> Nodule_ACETYL-GLU + Nodule_CO-A + Nodule_MNXM1  (compartment p)
   Genes: Nodule_GN7V-51446 or Nodule_GN7V-61709 or Nodule_GN7V-55757 or Nodule_GN7V-60143 or Nodule_GN7V-53967 or Nodule_GN7V-41618 or Nodule_GN7V-55969 or Nodule_GN7V-66797

2094. Nodule_R_NADPH_Dehydrogenase_p
   2 Nodule_MNXM169 + 6 Nodule_MNXM1 + Nodule_PLASTOQUINONE -> 2 Nodule_MNXM178 + Nodule_PLASTOQUINOL-1 + 4 Nodule_Pumped-PROTON  (compartment p)

2095. Nodule_R_Plastoquinol_Oxidase_p
   Nodule_MNXM4 + 2 Nodule_PLASTOQUINOL-1 -> 2 Nodule_MNXM2 + 2 Nodule_PLASTOQUINONE  (compartment p)

2096. Nodule_R_HISTIDPHOS-RXN_p
   Nodule_L-HISTIDINOL-P + Nodule_MNXM2 -> Nodule_HISTIDINOL + Nodule_MNXM9  (compartment p)
   Genes: Nodule_GN7V-62723 or Nodule_GN7V-41122

2097. Nodule_R_HISTOLDEHYD-RXN_p
   Nodule_HISTIDINOL + Nodule_NAD -> Nodule_HISTIDINAL + Nodule_MNXM1 + Nodule_NADH  (compartment p)
   Genes: Nodule_GN7V-64973 or Nodule_GN7V-42392 or Nodule_GN7V-55818 or Nodule_GN7V-61942

2098. Nodule_R_OROTPDECARB-RXN_p
   Nodule_MNXM1 + Nodule_OROTIDINE-5-PHOSPHATE -> Nodule_MNXM13 + Nodule_UMP  (compartment p)
   Genes: Nodule_GN7V-65730 or Nodule_GN7V-47880 or Nodule_GN7V-50831 or Nodule_GN7V-51377 or Nodule_GN7V-57705 or Nodule_GN7V-59686

2099. Nodule_R_UMPKI-RXN_p
   Nodule_ATP + Nodule_UMP -> Nodule_ADP + Nodule_UDP  (compartment p)
   Genes: Nodule_GN7V-54701 or Nodule_GN7V-57850

2100. Nodule_R_UDPKIN-RXN_p
   Nodule_ATP + Nodule_UDP -> Nodule_ADP + Nodule_UTP  (compartment p)
   Genes: Nodule_GN7V-52215 or Nodule_GN7V-45814 or Nodule_GN7V-63860 or Nodule_GN7V-56959

2101. Nodule_R_OXALODECARB-RXN_p
   Nodule_MNXM1 + Nodule_OXALACETIC_ACID -> Nodule_MNXM13 + Nodule_MNXM23  (compartment p)
   Genes: Nodule_GN7V-65016 or Nodule_GN7V-65268 or Nodule_GN7V-65336 or Nodule_GN7V-65728

2102. Nodule_R_PROLINE-MULTI_p
   Nodule_ATP + Nodule_MNXM1 + Nodule_MNXM89557 + Nodule_NADPH -> Nodule_ADP + Nodule_L-GLUTAMATE_GAMMA-SEMIALDEHYDE + Nodule_MNXM9 + Nodule_NADP  (compartment p)

2103. Nodule_R_PYRROLINECARBREDUCT-RXN-NADP_p
   Nodule_L-DELTA1-PYRROLINE_5-CARBOXYLATE + 2 Nodule_MNXM1 + Nodule_NADPH -> Nodule_MNXM114 + Nodule_NADP  (compartment p)
   Genes: Nodule_GN7V-47126 or Nodule_GN7V-56268

2104. Nodule_R_PYRROLINECARBREDUCT-RXN-NAD_p
   Nodule_L-DELTA1-PYRROLINE_5-CARBOXYLATE + 2 Nodule_MNXM1 + Nodule_NADH -> Nodule_MNXM114 + Nodule_NAD  (compartment p)
   Genes: Nodule_GN7V-47126 or Nodule_GN7V-56268

2105. Nodule_R_NAD-KIN-RXN_p
   Nodule_ATP + Nodule_NAD -> Nodule_ADP + Nodule_MNXM1 + Nodule_NADP  (compartment p)
   Genes: Nodule_GN7V-44190 or Nodule_GN7V-59823 or Nodule_GN7V-41945 or Nodule_GN7V-46433 or Nodule_GN7V-53536 or Nodule_GN7V-57939 or Nodule_GN7V-58721 or Nodule_GN7V-61303

2106. Nodule_R_RXN-5282_p
   Nodule_MNXM1 + Nodule_MNXM4 + Nodule_Mg-PROTOPORPHYRIN-MONOMETHYL-ESTER + Nodule_NADPH -> Nodule_13-HYDROXY-MAGNESIUM-PROTOPORP + Nodule_MNXM2 + Nodule_NADP  (compartment p)
   Genes: Nodule_GN7V-65070 or Nodule_GN7V-67011 or Nodule_GN7V-47932 or Nodule_GN7V-64080

2107. Nodule_R_RXN-5283_p
   Nodule_13-HYDROXY-MAGNESIUM-PROTOPORP + Nodule_MNXM1 + Nodule_MNXM4 + Nodule_NADPH -> Nodule_131-OXO-MAGNESIUM-PROTOPORPHYRIN-IX-13-M + 2 Nodule_MNXM2 + Nodule_NADP  (compartment p)
   Genes: Nodule_GN7V-65070 or Nodule_GN7V-67011 or Nodule_GN7V-47932 or Nodule_GN7V-64080

2108. Nodule_R_RXN-5284_p
   Nodule_131-OXO-MAGNESIUM-PROTOPORPHYRIN-IX-13-M + Nodule_MNXM4 + Nodule_NADPH -> Nodule_DIVINYL-PROTOCHLOROPHYLLIDE-A + 2 Nodule_MNXM2 + Nodule_NADP  (compartment p)
   Genes: Nodule_GN7V-65070 or Nodule_GN7V-67011 or Nodule_GN7V-47932 or Nodule_GN7V-64080

2109. Nodule_R_RXN1F-72_p
   Nodule_DIVINYL-PROTOCHLOROPHYLLIDE-A + Nodule_MNXM1 + Nodule_NADPH -> Nodule_MONO-VINYL-PROTOCHLOROPHYLLIDE-A + Nodule_NADP  (compartment p)

2110. Nodule_R_RXN1F-10_p
   Nodule_MNXM1 + Nodule_MONO-VINYL-PROTOCHLOROPHYLLIDE-A + Nodule_NADPH -> Nodule_CHLOROPHYLLIDE-A + Nodule_NADP  (compartment p)
   Genes: Nodule_GN7V-61955 or Nodule_GN7V-63065 or Nodule_GN7V-46454

2111. Nodule_R_RXN-7676_p
   Nodule_CHLOROPHYLLIDE-A + 2 Nodule_MNXM1 + Nodule_MNXM4 + Nodule_NADPH -> Nodule_CPD-7015 + Nodule_MNXM2 + Nodule_NADP  (compartment p)
   Genes: Nodule_GN7V-45673 or Nodule_GN7V-48871 or Nodule_GN7V-51149 or Nodule_GN7V-59185 or Nodule_GN7V-61387

2112. Nodule_R_RXN-7677_p
   Nodule_CPD-7015 + Nodule_MNXM1 + Nodule_MNXM4 + Nodule_NADPH -> Nodule_CPD-7014 + 2 Nodule_MNXM2 + Nodule_NADP  (compartment p)
   Genes: Nodule_GN7V-45673 or Nodule_GN7V-48871 or Nodule_GN7V-51149 or Nodule_GN7V-59185 or Nodule_GN7V-61387

2113. Nodule_R_RXN-7674_p
   Nodule_CPD-7014 + Nodule_MNXM1 + Nodule_PHYTYL-PYROPHOSPHATE -> Nodule_CHLOROPHYLL-B + Nodule_PPI  (compartment p)

2114. Nodule_R_RXN-7678-NADP_p
   Nodule_CHLOROPHYLL-B + Nodule_NADPH -> Nodule_CPD-7016 + Nodule_NADP  (compartment p)
   Genes: Nodule_GN7V-45673 or Nodule_GN7V-60497 or Nodule_GN7V-62505

2115. Nodule_R_RXN-7679_p
   Nodule_CPD-7016 + 2 Nodule_MNXM169 + 2 Nodule_MNXM1 -> Nodule_CHLOROPHYLL-A + 2 Nodule_MNXM178 + Nodule_MNXM2  (compartment p)
   Genes: Nodule_GN7V-66328 or Nodule_GN7V-66789

2116. Nodule_R_RXN1F-66_p
   Nodule_CHLOROPHYLLIDE-A + Nodule_MNXM1 + Nodule_PHYTYL-PYROPHOSPHATE <-> Nodule_CHLOROPHYLL-A + Nodule_PPI  (compartment p)
   Genes: Nodule_GN7V-57877 or Nodule_GN7V-45463 or Nodule_GN7V-44557 or Nodule_GN7V-48103

2117. Nodule_R_PRTRANS-RXN_p
   Nodule_N-5-PHOSPHORIBOSYL-ANTHRANILATE + Nodule_PPI <-> Nodule_ANTHRANILATE + Nodule_PRPP  (compartment p)
   Genes: Nodule_GN7V-65809 or Nodule_GN7V-50541

2118. Nodule_R_MALTODEXGLUCOSID-RXN_p
   Nodule_MNXM2 + Nodule_STARCH -> Nodule_GLC  (compartment p)
   Genes: Nodule_GN7V-57086 or Nodule_GN7V-56006 or Nodule_GN7V-60347 or Nodule_GN7V-42227 or Nodule_GN7V-47937 or Nodule_GN7V-45349 or Nodule_GN7V-58219 or Nodule_GN7V-44612 or Nodule_GN7V-48723 or Nodule_GN7V-65672

2119. Nodule_R_GLUCOKIN-RXN_p
   Nodule_ATP + Nodule_GLC -> Nodule_ADP + Nodule_GLC-6-P + Nodule_MNXM1  (compartment p)
   Genes: Nodule_GN7V-64116 or Nodule_GN7V-49301

2120. Nodule_R_RXN-7737_p
   Nodule_2-KETOGLUTARATE + Nodule_LL-DIAMINOPIMELATE <-> Nodule_DELTA1-PIPERIDEINE-2-6-DICARBOXYLATE + Nodule_MNXM1 + Nodule_MNXM2 + Nodule_MNXM89557  (compartment p)
   Genes: Nodule_GN7V-42272 or Nodule_GN7V-43216 or Nodule_GN7V-50689 or Nodule_GN7V-55420 or Nodule_GN7V-58852 or Nodule_GN7V-63965